Sphingolipid metabolism in Gardnerella vaginalis
Subsystem of 2702.104 (emmamglass/bacterialvaginosis_interactions), a genome-scale metabolic model of Gardnerella vaginalis. It holds 6 reactions and 7 genes.
The model file names no subsystems; reactions are grouped by the subsystem or pathway that their identifiers have in BiGG, VMH, KEGG or MetaCyc, so a group may be only a fragment of its pathway.
The model names genes by KEGG entries, such as lrs:PX52LOC_03356. These are probably homologs, not this organism's own genes.

1. R06099 (rxn15402_c), EC 3.2.1.23
   LacCer + H2O <-> alpha-D-Galactose + Glucocerebroside  (cytosol)
   Genes: lrs:PX52LOC_03356 or gvh:HMPREF9231_1385 or alus:STSP2_02529 or tit:Thit_0052

2. Sulfatide sulfohydrolase (rxn06798_c), EC 3.1.6.1, 3.1.6.8
   Sulfatide + H2O <-> Cerebroside + Sulfate + H+  (cytosol)
   Genes: vir:X953_15095

3. Acylneuraminyl hydrolase (rxn15443_c), EC 3.2.1.18
   5-acetamido-3,5-dideoxy-D-glycero-beta-D-galacto-non-2-ulopyranosonate + Cerebroside <-> GM4 + H2O  (cytosol)
   Genes: gvg:HMPREF0421_20186 or gvh:HMPREF9231_0063

4. 3-oxosphinganine synthetase (rxn27106_c), EC 2.3.1.50
   L-Serine + H+ + Palmitoyl-CoA <-> 3-Dehydrosphinganine + CoA + CO2  (cytosol)

5. Sphinganine:NADP+ 3-oxidoreductase (rxn02134_c), EC 1.1.1.102
   NADP + Sphinganine <-> NADPH + H+ + 3-Dehydrosphinganine  (cytosol)

6. Sphinganine Kinase (rxn32395_c), EC 2.7.1.91
   Sphinganine + ATP <-> ADP + H+ + Sphinganine 1-phosphate  (cytosol)